Purine metabolism in Mycoplasmoides genitalium
Subsystem of Mycoplasma genitalium G-37 SEED model (ModelSEED/ProjectNotebooks), a genome-scale metabolic model of Mycoplasmoides genitalium. It holds 23 reactions and 8 genes.
The model file names no subsystems; reactions are grouped by the subsystem or pathway that their identifiers have in BiGG, VMH, KEGG or MetaCyc, so a group may be only a fragment of its pathway.

reaction | equation | compartment | EC | gene rule | PMID
rxn00097: ATP:AMP phosphotransferase | ATP + AMP ⇌ 2 ADP | cytosol | 2.7.4.3 | peg.174 | -
rxn00062: ATP phosphohydrolase (protein-secreting) | H2O + ATP → ADP + Phosphate + H+ | cytosol | 3.6.1.3 | unknown gene | -
rxn01127: ATP:AMP phosphotransferase | ATP + dAMP ⇌ ADP + dADP | cytosol | 2.7.4.3 | peg.174 | -
rxn00839: ATP:nucleoside-diphosphate phosphatransferase | ATP + dADP ⇌ ADP + dATP | cytosol | 2.7.4.6 | unknown gene | -
rxn01509: ATP:(d)GMP phosphotransferase | ATP + dGMP ⇌ ADP + dGDP | cytosol | 2.7.4.8 | peg.109 | -
rxn01353: ATP:nucleoside-diphosphate phosphatransferase | ATP + dGDP ⇌ ADP + dGTP | cytosol | 2.7.4.6 | unknown gene | -
rxn00239: ATP:(d)GMP phosphotransferase | ATP + GMP ⇌ ADP + GDP | cytosol | 2.7.4.8 | peg.109 | -
rxn00915: GMP:pyrophosphate phosphoribosyltransferase | PPi + GMP ⇌ PRPP + Guanine | cytosol | 2.4.2.7 | peg.471 | -
rxn00139: AMP:pyrophosphate phosphoribosyltransferase | PRPP + Adenine → PPi + AMP | cytosol | 2.4.2.7 | peg.284 | -
rxn00836: IMP:pyrophosphate phosphoribosyltransferase | PPi + IMP ⇌ PRPP + HYXN | cytosol | 2.4.2.8 | peg.471 | -
rxn01358: inosine:orthophosphate ribosyltransferase | Phosphate + H+ + Inosine ⇌ HYXN + Ribose 1-phosphate | cytosol | 2.4.2.1 | peg.49 | -
rxn01985: Deoxyinosine:orthophosphate ribosyltransferase | Phosphate + H+ + Deoxyinosine ⇌ HYXN + deoxyribose-1-phosphate | cytosol | 2.4.2.1 | peg.49 | -
rxn01859: Deoxyadenosine:orthophosphate ribosyltransferase | Phosphate + H+ + Deoxyadenosine ⇌ Adenine + deoxyribose-1-phosphate | cytosol | 2.4.2.1 | peg.49 | -
rxn01138: Adenosine:orthophosphate ribosyltransferase | Phosphate + H+ + Adenosine ⇌ Adenine + Ribose 1-phosphate | cytosol | 2.4.2.1 | peg.49 | -
rxn01548: guanosine:orthophosphate ribosyltransferase | Phosphate + H+ + Guanosine ⇌ Guanine + Ribose 1-phosphate | cytosol | 2.4.2.1 | peg.49 | -
rxn01225: Guanine aminohydrolase | H2O + H+ + Guanine → NH3 + XAN | cytosol | 3.5.4.3 | unknown gene | -
rxn01649: Xanthosine:orthophosphate ribosyltransferase | Phosphate + H+ + Xanthosine ⇌ XAN + Ribose 1-phosphate | cytosol | 2.4.2.1 | peg.49 | -
rxn01446: Deoxyguanosine:orthophosphate ribosyltransferase | Phosphate + H+ + Deoxyguanosine ⇌ Guanine + deoxyribose-1-phosphate | cytosol | 2.4.2.1 | peg.49 | -
rxn00835: ATP:inosine 5'-phosphotransferase | ATP + Inosine → ADP + IMP | cytosol | 2.7.1.73 | unknown gene | -
rxn00237: ATP:nucleoside-diphosphate phosphatransferase | ATP + GDP ⇌ ADP + GTP | cytosol | 2.7.4.6 | unknown gene | -
rxn00515: ATP:nucleoside-diphosphate phosphatransferase | ATP + IDP ⇌ ADP + ITP | cytosol | 2.7.4.6 | unknown gene | -
rxn05231: Ribonucleotide reductase: ADP | ADP + trdrd → H2O + dADP + trdox | cytosol | 1.17.4.1 | peg.235 and peg.236 and peg.237 | -
rxn05233: Ribonucleotide reductase: GDP | GDP + trdrd → H2O + dGDP + trdox | cytosol | 1.17.4.1 | peg.235 and peg.236 and peg.237 | -

Genes: peg.174, peg.284, peg.109, peg.471, peg.49, peg.235, peg.236, peg.237